Biosynthesis of amino acids in Rhodotorula toruloides NP11
Subsystem of Genome-scale metabolic model of Rhodotorula toruloides (SysBioChalmers/MESBcourse), a genome-scale metabolic model of Rhodotorula toruloides NP11. It holds 138 reactions and 109 genes.

1. 2-deoxy-D-arabino-heptulosonate 7-phosphate synthetase (r_0020), EC 2.5.1.54
   D-erythrose 4-phosphate + H2O + phosphoenolpyruvate -> 7-phospho-2-dehydro-3-deoxy-D-arabino-heptonic acid + phosphate  (mitochondrion)
   Genes: RHTO_02272 or RHTO_03757
   Rhea 14717; KEGG R01826; MetaNetX MNXR97218
   Note: Included by getModelFromHomology

2. 2-methylcitrate synthase (r_0028), EC 2.3.3.1
   H2O + oxaloacetate + propionyl-CoA -> 2-methylcitrate + coenzyme A + H+  (mitochondrion)
   Genes: RHTO_06406 or RHTO_06409
   KEGG R00931; MetaNetX MNXR138584
   Note: Included by getModelFromHomology

3. 2-oxo-4-methyl-3-carboxypentanoate decarboxylation (r_0030), EC 2.6.1.42
   (2S)-2-isopropyl-3-oxosuccinate + H+ -> 4-methyl-2-oxopentanoate + carbon dioxide  (mitochondrion)
   Genes: RHTO_05760 or RHTO_08045
   Rhea 25078; KEGG R01652; MetaNetX MNXR102180
   Note: Included by getModelFromHomology

4. leucine transaminase (r_0700), EC 2.6.1.42
   2-oxoglutarate + L-leucine <-> 4-methyl-2-oxopentanoate + L-glutamate  (mitochondrion)
   Genes: RHTO_05760 or RHTO_08045
   Rhea 18321; KEGG R01090; MetaNetX MNXR96229
   Note: Included by getModelFromHomology

5. acteylornithine transaminase (r_0118), EC 2.6.1.11
   2-acetamido-5-oxopentanoate + L-glutamate -> 2-oxoglutarate + N(2)-acetyl-L-ornithine  (mitochondrion)
   Genes: RHTO_07003
   Rhea 18049; KEGG R02283; MetaNetX MNXR95388
   Note: Included by getModelFromHomology

6. isoleucine transaminase (r_0664), EC 2.6.1.42
   2-oxoglutarate + L-isoleucine <-> (S)-3-methyl-2-oxopentanoate + L-glutamate  (mitochondrion)
   Genes: RHTO_05760 or RHTO_08045
   Rhea 24801; KEGG R02199; MetaNetX MNXR96228
   Note: Included by getModelFromHomology

7. aspartate transaminase (r_0217), EC 2.6.1.1
   L-glutamate + oxaloacetate -> 2-oxoglutarate + L-aspartate  (mitochondrion)
   Genes: RHTO_01027
   Rhea 21824; KEGG R00355; MetaNetX MNXR96079
   Note: Included by getModelFromHomology

8. L-alanine transaminase (r_0674), EC 2.6.1.2
   2-oxoglutarate + L-alanine <-> L-glutamate + pyruvate  (mitochondrion)
   Genes: RHTO_04103
   Rhea 19453; KEGG R00258; MetaNetX MNXR95698
   Note: Included by getModelFromHomology

9. N-acteylglutamate synthase (r_0761), EC 2.3.1.1, 2.3.1.35
   acetyl-CoA + L-glutamate -> coenzyme A + H+ + N-acetyl-L-glutamate  (mitochondrion)
   Genes: RHTO_05134
   Rhea 24292; KEGG R00259; MetaNetX MNXR95259
   Note: Included by getModelFromHomology

10. acetylglutamate kinase (r_0115), EC 1.2.1.38, 2.7.2.8
   ATP + N-acetyl-L-glutamate -> ADP + N-acetyl-L-gamma-glutamyl phosphate  (mitochondrion)
   Genes: RHTO_01392
   Rhea 14629; KEGG R02649; MetaNetX MNXR95256
   Note: Included by getModelFromHomology

11. N-acetyl-g-glutamyl-phosphate reductase (r_0759), EC 1.2.1.38, 2.7.2.8
   H+ + N-acetyl-L-gamma-glutamyl phosphate + NADPH -> 2-acetamido-5-oxopentanoate + NADP(+) + phosphate  (mitochondrion)
   Genes: RHTO_01392
   Rhea 21588; KEGG R03443; MetaNetX MNXR95530
   Note: Included by getModelFromHomology

12. isocitrate dehydrogenase (r_2131), EC 1.1.1.42
   isocitrate + NADP(+) -> 2-oxoglutarate + carbon dioxide + NADPH  (mitochondrion)
   Genes: RHTO_04315
   Rhea 19629; KEGG R00267; MetaNetX MNXR100781;MNXR115983
   Note: Included by getModelFromHomology

13. L-erythro-4-hydroxyglutamate:2-oxoglutarate aminotransferase (r_0682), EC 2.6.1.1
   2-oxoglutarate + erythro-4-hydroxy-L-glutamic acid -> 4-hydroxy-2-oxoglutarate + L-glutamate  (mitochondrion)
   Genes: RHTO_01027
   MetaNetX MNXR97908
   Note: Included by getModelFromHomology

14. ornithine transacetylase (r_0818), EC 2.3.1.1, 2.3.1.35
   L-glutamate + N(2)-acetyl-L-ornithine -> N-acetyl-L-glutamate + ornithine  (mitochondrion)
   Genes: RHTO_05134
   Rhea 15349; KEGG R02282; MetaNetX MNXR102221
   Note: Included by getModelFromHomology

15. valine transaminase, mitochondiral (r_1088), EC 2.6.1.42
   2-oxoglutarate + L-valine <-> 3-methyl-2-oxobutanoate + L-glutamate  (mitochondrion)
   Genes: RHTO_05760 or RHTO_08045
   Rhea 24813; KEGG R01214; MetaNetX MNXR96230
   Note: Included by getModelFromHomology

16. 2-isopropylmalate synthase (r_0025), EC 2.3.3.13
   3-methyl-2-oxobutanoate + acetyl-CoA + H2O -> 2-isopropylmalate + coenzyme A + H+  (mitochondrion)
   Genes: RHTO_03109
   Rhea 21524; KEGG R01213; MetaNetX MNXR100879;MNXR132738
   Note: Included by getModelFromHomology

17. homocitrate synthase (r_1838), EC 2.3.3.14
   2-oxoglutarate + acetyl-CoA + H2O -> coenzyme A + H+ + homocitrate  (mitochondrion)
   Genes: RHTO_06979
   Rhea 12929; KEGG R00271; MetaNetX MNXR106445;MNXR141692
   Note: Included by getModelFromHomology

18. 2-methylcitrate dehydratase (r_0027), EC 4.2.1.36
   homocitrate <-> but-1-ene-1,2,4-tricarboxylic acid + H2O  (mitochondrion)
   Genes: RHTO_05318
   Rhea 26101;26105; KEGG R03444; MetaNetX MNXR108174;MNXR141287
   Note: Included by getModelFromHomology

19. homoacontinate hydratase (r_0542), EC 4.2.1.36
   but-1-ene-1,2,4-tricarboxylic acid + H2O <-> homoisocitrate  (mitochondrion)
   Genes: RHTO_00539 or RHTO_05318 or RHTO_08030
   Rhea 15485; KEGG R04371; MetaNetX MNXR100552;MNXR138505
   Note: Included by getModelFromHomology

20. homoisocitrate dehydrogenase (r_0545), EC 1.1.1.87
   homoisocitrate + NAD -> 2-oxoadipic acid + carbon dioxide + H+ + NADH  (mitochondrion)
   Genes: RHTO_01289 or RHTO_01290 or RHTO_04315 or RHTO_06717
   Rhea 11900; KEGG R01934; MetaNetX MNXR107239;MNXR139078
   Note: Included by getModelFromHomology

21. 2-aceto-2-hydroxybutanoate synthase (r_0016), EC 2.2.1.6
   2-oxobutanoate + H+ + pyruvate -> (S)-2-acetyl-2-hydroxybutanoate + carbon dioxide  (mitochondrion)
   Genes: (RHTO_03988 and RHTO_03298) or RHTO_03298
   Rhea 27654; KEGG R08648; MetaNetX MNXR95260
   Note: Included by getModelFromHomology

22. ketol-acid reductoisomerase (2-aceto-2-hydroxybutanoate) (r_0669), EC 1.1.1.86
   (S)-2-acetyl-2-hydroxybutanoate + H+ + NADPH -> (2R,3R)-2,3-dihydroxy-3-methylpentanoate + NADP(+)  (mitochondrion)
   Genes: RHTO_04566
   Rhea 13493; MetaNetX MNXR100902
   Note: Included by getModelFromHomology

23. dihydroxy-acid dehydratase (2,3-dihydroxy-3-methylpentanoate) (r_0353), EC 4.2.1.9
   (2R,3R)-2,3-dihydroxy-3-methylpentanoate -> (S)-3-methyl-2-oxopentanoate + H2O  (mitochondrion)
   Genes: RHTO_06694 or RHTO_08062
   Rhea 27694; KEGG R05070; MetaNetX MNXR97359;MNXR134508
   Note: Included by getModelFromHomology

24. acetolactate synthase (r_0097), EC 2.2.1.6
   H+ + 2 pyruvate -> 2-acetyllactic acid + carbon dioxide  (mitochondrion)
   Genes: (RHTO_03988 and RHTO_03298) or RHTO_03298
   Rhea 20501; KEGG R00006; MetaNetX MNXR106335
   Note: Included by getModelFromHomology

25. acetohydroxy acid isomeroreductase (r_0096), EC 1.1.1.86
   2-acetyllactic acid + H+ + NADPH -> (R)-2,3-dihydroxy-3-methylbutanoate + NADP(+)  (mitochondrion)
   Genes: RHTO_04566
   KEGG R03051; MetaNetX MNXR107913
   Note: Included by getModelFromHomology

26. dihydroxy-acid dehydratase (2,3-dihydroxy-3-methylbutanoate) (r_0352), EC 4.2.1.9
   (R)-2,3-dihydroxy-3-methylbutanoate -> 3-methyl-2-oxobutanoate + H2O  (mitochondrion)
   Genes: RHTO_06694 or RHTO_08062
   Rhea 24809;20936; KEGG R04441;R01209; MetaNetX MNXR97358;MNXR106867
   Note: Included by getModelFromHomology

27. 3-isopropylmalate dehydratase (r_0060), EC 4.2.1.33
   (2R,3S)-3-isopropylmalate <-> 2-isopropylmaleic acid + H2O  (cytoplasm)
   Genes: RHTO_07040
   Rhea 10676; KEGG R04001; MetaNetX MNXR100827;MNXR141683
   Note: Included by getModelFromHomology

28. 2-isopropylmalate hydratase (r_0023), EC 4.2.1.33
   2-isopropylmaleic acid + H2O <-> 2-isopropylmalate  (cytoplasm)
   Genes: RHTO_07040
   Rhea 16293; KEGG R03968; MetaNetX MNXR100826;MNXR132709
   Note: Included by getModelFromHomology

29. 3-isopropylmalate dehydrogenase (r_0061), EC 1.1.1.85
   (2R,3S)-3-isopropylmalate + NAD -> (2S)-2-isopropyl-3-oxosuccinate + H+ + NADH  (cytoplasm)
   Genes: RHTO_07196
   Rhea 10892; KEGG R04426; MetaNetX MNXR100878;MNXR142034
   Note: Included by getModelFromHomology

30. 2-oxo-4-methyl-3-carboxypentanoate decarboxylation (r_0029), EC 2.6.1.42
   (2S)-2-isopropyl-3-oxosuccinate + H+ -> 4-methyl-2-oxopentanoate + carbon dioxide  (cytoplasm)
   Genes: RHTO_05760 or RHTO_08045
   Rhea 25078; KEGG R01652; MetaNetX MNXR102180
   Note: Included by getModelFromHomology

31. leucine transaminase (r_0699), EC 2.6.1.42
   2-oxoglutarate + L-leucine <-> 4-methyl-2-oxopentanoate + L-glutamate  (cytoplasm)
   Genes: RHTO_05760 or RHTO_08045
   Rhea 18321; KEGG R01090; MetaNetX MNXR96229
   Note: Included by getModelFromHomology

32. 2-aminoadipate transaminase (r_0018), EC 2.6.1.39, 2.6.1.57, 2.6.1.7
   2-oxoadipic acid + L-glutamate <-> 2-oxoglutarate + L-2-aminoadipate  (cytoplasm)
   Genes: RHTO_07353
   Rhea 12601; KEGG R01939; MetaNetX MNXR95160
   Note: Included by getModelFromHomology

33. aspartate transaminase (r_0216), EC 2.6.1.1
   2-oxoglutarate + L-aspartate <-> L-glutamate + oxaloacetate  (cytoplasm)
   Genes: RHTO_00425 or RHTO_01027
   Rhea 21824; KEGG R00355; MetaNetX MNXR96079
   Note: Included by getModelFromHomology

34. glutamate 5-kinase (r_0468), EC 2.7.2.11
   ATP + L-glutamate -> ADP + L-gamma-glutamyl phosphate  (cytoplasm)
   Genes: RHTO_02811
   Rhea 14877; KEGG R00239; MetaNetX MNXR100277
   Note: Included by getModelFromHomology

35. glutamate-5-semialdehyde dehydrogenase (r_0473), EC 1.2.1.41
   H+ + L-gamma-glutamyl phosphate + NADPH -> L-glutamic 5-semialdehyde + NADP(+) + phosphate  (cytoplasm)
   Genes: RHTO_05993
   Rhea 19541; KEGG R03313; MetaNetX MNXR99896
   Note: Included by getModelFromHomology

36. isocitrate dehydrogenase (NADP) (r_0659), EC 1.1.1.42
   isocitrate + NADP(+) -> 2-oxoglutarate + carbon dioxide + NADPH  (cytoplasm)
   Genes: RHTO_04315
   Rhea 19629; KEGG R00267; MetaNetX MNXR100781;MNXR115983
   Note: Included by getModelFromHomology

37. glutamate synthase (NADH2) (r_0472), EC 1.4.1.14
   2-oxoglutarate + H+ + L-glutamine + NADH -> 2 L-glutamate + NAD  (cytoplasm)
   Genes: RHTO_00025
   Rhea 13753; KEGG R00093; MetaNetX MNXR100289
   Note: Included by getModelFromHomology

38. glutamine synthetase (r_0476), EC 6.3.1.2
   ammonium + ATP + L-glutamate -> ADP + H+ + L-glutamine + phosphate  (cytoplasm)
   Genes: RHTO_00673
   Rhea 16169; KEGG R00253; MetaNetX MNXR100024
   Note: Included by getModelFromHomology

39. anthranilate synthase (r_0203), EC 4.1.3.27
   chorismate + L-glutamine -> anthranilate + H+ + L-glutamate + pyruvate  (cytoplasm)
   Genes: RHTO_02730 and RHTO_02564
   Rhea 21732; KEGG R00986; MetaNetX MNXR95843
   Note: Included by getModelFromHomology

40. anthranilate phosphoribosyltransferase (r_0202), EC 2.4.2.18
   anthranilate + PRPP -> diphosphate + N-(5-phospho-beta-D-ribosyl)anthranilate  (cytoplasm)
   Genes: RHTO_07763
   Rhea 11768; KEGG R01073; MetaNetX MNXR95842
   Note: Included by getModelFromHomology

41. phosphoribosylanthranilate isomerase (r_0913), EC 5.3.1.24
   N-(5-phospho-beta-D-ribosyl)anthranilate -> 1-(2-carboxyphenylamino)-1-deoxy-D-ribulose 5-phosphate  (cytoplasm)
   Genes: RHTO_02564
   Rhea 21540; KEGG R03509; MetaNetX MNXR103156
   Note: Identified from homology to Yarrowia lipolytica

42. indole-3-glycerol-phosphate synthase (r_0566), EC 4.1.1.48, 4.1.3.27
   1-(2-carboxyphenylamino)-1-deoxy-D-ribulose 5-phosphate + H+ -> 1-C-(indol-3-yl)glycerol 3-phosphate + carbon dioxide + H2O  (cytoplasm)
   Genes: RHTO_02564
   Rhea 23476; KEGG R03508; MetaNetX MNXR100814
   Note: Included by getModelFromHomology

43. tryptophan synthase (indoleglycerol phosphate) (r_1055), EC 4.2.1.20
   1-C-(indol-3-yl)glycerol 3-phosphate + L-serine -> glyceraldehyde 3-phosphate + H2O + L-tryptophan  (cytoplasm)
   Genes: RHTO_04213 or RHTO_04214
   Rhea 10532; KEGG R02722; MetaNetX MNXR104343;MNXR132685
   Note: Included by getModelFromHomology

44. fructose-bisphosphate aldolase (r_0450), EC 4.1.2.13
   D-fructose 1,6-bisphosphate <-> dihydroxyacetone phosphate + glyceraldehyde 3-phosphate  (cytoplasm)
   Genes: RHTO_03043
   Rhea 14729; KEGG R01068; MetaNetX MNXR99459;MNXR124532
   Note: Included by getModelFromHomology

45. D-fructose 1-phosphate D-glyceraldehyde-3-phosphate-lyase (r_0322), EC 4.1.2.13
   D-fructose 1-phosphate <-> D-glyceraldehyde + dihydroxyacetone phosphate  (cytoplasm)
   Genes: RHTO_03043
   Rhea 30851; KEGG R02568; MetaNetX MNXR99460
   Note: Included by getModelFromHomology

46. sedoheptulose 1,7-bisphosphate D-glyceraldehyde-3-phosphate-lyase (r_0990), EC 4.1.2.13
   sedoheptulose 1,7-bisphosphate <-> D-erythrose 4-phosphate + dihydroxyacetone phosphate  (cytoplasm)
   Genes: RHTO_03043
   Rhea 30167; KEGG R01829; MetaNetX MNXR99461
   Note: Included by getModelFromHomology

47. 3-deoxy-D-arabino-heptulosonate 7-phosphate synthetase (r_0042), EC 2.5.1.54
   D-erythrose 4-phosphate + H2O + phosphoenolpyruvate -> 7-phospho-2-dehydro-3-deoxy-D-arabino-heptonic acid + phosphate  (cytoplasm)
   Genes: RHTO_02272 or RHTO_03757
   Rhea 14717; KEGG R01826; MetaNetX MNXR97218
   Note: Included by getModelFromHomology

48. 3-dehydroquinate synthase (r_0040), EC 1.1.1.25, 2.5.1.19, 2.7.1.71, 4.2.1.10, 4.2.3.4
   7-phospho-2-dehydro-3-deoxy-D-arabino-heptonic acid -> 3-dehydroquinate + phosphate  (cytoplasm)
   Genes: RHTO_01057
   Rhea 21968; KEGG R03083; MetaNetX MNXR97447
   Note: Included by getModelFromHomology

49. 3-dehydroquinate dehydratase (r_0039), EC 1.1.1.25, 2.5.1.19, 2.7.1.71, 4.2.1.10, 4.2.3.4
   3-dehydroquinate -> 3-dehydroshikimate + H2O  (cytoplasm)
   Genes: RHTO_01057
   Rhea 21096; KEGG R03084; MetaNetX MNXR97449;MNXR125552
   Note: Included by getModelFromHomology

50. shikimate dehydrogenase (r_0996), EC 1.1.1.25, 2.5.1.19, 2.7.1.71, 4.2.1.10, 4.2.3.4
   3-dehydroshikimate + H+ + NADPH -> NADP(+) + shikimate  (cytoplasm)
   Genes: RHTO_01057
   Rhea 17737; KEGG R02413; MetaNetX MNXR104378
   Note: Included by getModelFromHomology

51. shikimate kinase (r_0997), EC 1.1.1.25, 2.5.1.19, 2.7.1.71, 4.2.1.10, 4.2.3.4
   ATP + shikimate -> 3-phosphoshikimic acid + ADP + H+  (cytoplasm)
   Genes: RHTO_01057
   Rhea 13121; KEGG R02412; MetaNetX MNXR104379
   Note: Included by getModelFromHomology

52. 3-phosphoshikimate 1-carboxyvinyltransferase (r_0065), EC 1.1.1.25, 2.5.1.19, 2.7.1.71, 4.2.1.10, 4.2.3.4
   3-phosphoshikimic acid + phosphoenolpyruvate -> 5-O-(1-carboxyvinyl)-3-phosphoshikimic acid + phosphate  (cytoplasm)
   Genes: RHTO_01057
   Rhea 21256; KEGG R03460; MetaNetX MNXR103226
   Note: Included by getModelFromHomology

53. chorismate synthase (r_0279), EC 4.2.3.5
   5-O-(1-carboxyvinyl)-3-phosphoshikimic acid -> chorismate + phosphate  (cytoplasm)
   Genes: RHTO_05784
   Rhea 21020; KEGG R01714; MetaNetX MNXR96709
   Note: Included by getModelFromHomology

54. chorismate mutase (r_0278), EC 5.4.99.5
   chorismate -> prephenate  (cytoplasm)
   Genes: RHTO_03895
   Rhea 13897; KEGG R01715; MetaNetX MNXR96708
   Note: Included by getModelFromHomology

55. prephenate dehydratase (r_0938), EC 4.2.1.51
   H+ + prephenate -> carbon dioxide + H2O + keto-phenylpyruvate  (cytoplasm)
   Genes: RHTO_03474
   Rhea 21648; MetaNetX MNXR126086
   Note: Included by getModelFromHomology

56. phenylalanine transaminase (r_0851), EC 2.6.1.39, 2.6.1.57
   2-oxoglutarate + L-phenylalanine <-> keto-phenylpyruvate + L-glutamate  (cytoplasm)
   Genes: RHTO_00143 or RHTO_01136 or RHTO_07034
   Rhea 25152; MetaNetX MNXR126234
   Note: Identified by MENECO to produce biomass components

57. histidinol-phosphate transaminase (r_0538), EC 2.6.1.9
   3-(imidazol-4-yl)-2-oxopropyl dihydrogen phosphate + L-glutamate -> 2-oxoglutarate + L-histidinol phosphate  (cytoplasm)
   Genes: RHTO_06254
   Rhea 23744; KEGG R03243; MetaNetX MNXR95852
   Note: Included by getModelFromHomology

58. isoleucine transaminase (r_0663), EC 2.6.1.42
   2-oxoglutarate + L-isoleucine <-> (S)-3-methyl-2-oxopentanoate + L-glutamate  (cytoplasm)
   Genes: RHTO_05760 or RHTO_08045
   Rhea 24801; KEGG R02199; MetaNetX MNXR96228
   Note: Included by getModelFromHomology

59. phosphoserine transaminase (r_0918), EC 2.6.1.52
   3-phospho-hydroxypyruvate + L-glutamate -> 2-oxoglutarate + 3-phospho-serine  (cytoplasm)
   Genes: RHTO_03027
   Rhea 14329; KEGG R04173; MetaNetX MNXR103225
   Note: Included by getModelFromHomology

60. L-erythro-4-hydroxyglutamate:2-oxoglutarate aminotransferase (r_0681), EC 2.6.1.1
   2-oxoglutarate + erythro-4-hydroxy-L-glutamic acid -> 4-hydroxy-2-oxoglutarate + L-glutamate  (cytoplasm)
   Genes: RHTO_00425 or RHTO_01027
   MetaNetX MNXR97908
   Note: Included by getModelFromHomology

61. saccharopine dehydrogenase (NADP, L-glutamate forming) (r_0989), EC 1.5.1.10
   H+ + L-allysine + L-glutamate + NADPH -> H2O + L-saccharopine + NADP(+)  (cytoplasm)
   Genes: RHTO_03324 or RHTO_04540
   Rhea 10020; KEGG R02315; MetaNetX MNXR104236
   Note: Included by getModelFromHomology

62. saccharopine dehydrogenase (NAD, L-lysine forming) (r_0988), EC 1.5.1.7
   H2O + L-saccharopine + NAD -> 2-oxoglutarate + H+ + L-lysine + NADH  (cytoplasm)
   Genes: RHTO_03579
   Rhea 12440; KEGG R00715; MetaNetX MNXR104237
   Note: Included by getModelFromHomology

63. tryptophan transaminase (r_1056), EC 2.6.1.39, 2.6.1.57
   2-oxoglutarate + L-tryptophan -> indole-3-pyruvate + L-glutamate  (cytoplasm)
   Genes: RHTO_00143 or RHTO_01136 or RHTO_07034
   Rhea 14093; KEGG R00684; MetaNetX MNXR104947
   Note: Identified by MENECO to produce biomass components

64. tyrosine transaminase (r_1063), EC 2.6.1.39, 2.6.1.57
   3-(4-hydroxyphenyl)pyruvate + L-glutamate <-> 2-oxoglutarate + L-tyrosine  (cytoplasm)
   Genes: RHTO_00143 or RHTO_01136 or RHTO_07034
   Rhea 15093; KEGG R00734; MetaNetX MNXR105000
   Note: Identified by MENECO to produce biomass components

65. valine transaminase (r_1087), EC 2.6.1.42
   2-oxoglutarate + L-valine <-> 3-methyl-2-oxobutanoate + L-glutamate  (cytoplasm)
   Genes: RHTO_05760 or RHTO_08045
   Rhea 24813; KEGG R01214; MetaNetX MNXR96230
   Note: Included by getModelFromHomology

66. 2-isopropylmalate synthase (r_0024), EC 2.3.3.13
   3-methyl-2-oxobutanoate + acetyl-CoA + H2O -> 2-isopropylmalate + coenzyme A + H+  (cytoplasm)
   Genes: RHTO_03109
   Rhea 21524; KEGG R01213; MetaNetX MNXR100879;MNXR132738
   Note: Included by getModelFromHomology

67. phosphoserine phosphatase (L-serine) (r_0917), EC 3.1.3.3
   3-phospho-serine + H2O -> L-serine + phosphate  (cytoplasm)
   Genes: RHTO_03868
   Rhea 21208; KEGG R00582; MetaNetX MNXR103260
   Note: Identified from homology, manual curation

68. cystathionine beta-synthase (r_0309), EC 4.2.1.22
   L-homocysteine + L-serine -> H2O + L-cystathionine  (cytoplasm)
   Genes: RHTO_00024
   Rhea 10112; KEGG R01290;R01289; MetaNetX MNXR97019;MNXR106903;MNXR138197;MNXR139033
   Note: Included by getModelFromHomology

69. cystathionine b-lyase (r_0308), EC 4.4.1.8
   H2O + L-cystathionine -> ammonium + L-homocysteine + pyruvate  (cytoplasm)
   Genes: RHTO_02122
   Rhea 13965; KEGG R01286; MetaNetX MNXR132627;MNXR138161;MNXR141666
   Note: Included by getModelFromHomology

70. 5-methyltetrahydropteroyltriglutamate-homocysteine S-methyltransferase (r_0085), EC 2.1.1.14
   5-methyltetrahydropteroyltri-L-glutamic acid + L-homocysteine -> L-methionine + tetrahydropteroyltri-L-glutamic acid  (cytoplasm)
   Genes: RHTO_07691
   Rhea 21196; KEGG R04405; MetaNetX MNXR101555;MNXR138611
   Note: Included by getModelFromHomology

71. methionine adenosyltransferase (r_0726), EC 2.5.1.6
   ATP + H2O + L-methionine -> diphosphate + phosphate + S-adenosyl-L-methionine  (cytoplasm)
   Genes: RHTO_07080
   Rhea 21080; KEGG R00177; MetaNetX MNXR101407
   Note: Included by getModelFromHomology

72. methionine synthase (r_0727), EC 2.1.1.14
   5-methyltetrahydrofolate + L-homocysteine -> H+ + L-methionine + THF  (cytoplasm)
   Genes: RHTO_07691
   Rhea 11172; KEGG R00946; MetaNetX MNXR138591;MNXR139019;MNXR141853
   Note: Included by getModelFromHomology

73. glycine hydroxymethyltransferase (r_0502), EC 2.1.2.1
   L-serine + THF <-> 5,10-methylenetetrahydrofolate + H2O + L-glycine  (cytoplasm)
   Genes: RHTO_04131
   Rhea 15481; MetaNetX MNXR100142;MNXR124474
   Note: Included by getModelFromHomology

74. pyruvate carboxylase (r_0958), EC 6.4.1.1
   ATP + bicarbonate + pyruvate -> ADP + H+ + oxaloacetate + phosphate  (cytoplasm)
   Genes: RHTO_01350 or RHTO_01732 or RHTO_02628
   Rhea 20844; KEGG R00344; MetaNetX MNXR102391
   Note: Included by getModelFromHomology

75. cystathionine g-lyase (r_0310), EC 4.4.1.1
   H2O + L-cystathionine -> 2-oxobutanoate + ammonium + L-cysteine  (cytoplasm)
   Genes: RHTO_01498 or RHTO_02122
   Rhea 14005; KEGG R01001; MetaNetX MNXR97012;MNXR134246
   Note: Included by getModelFromHomology

76. cystathionine gamma-synthase (r_0311), EC 2.5.1.48
   L-cysteine + O-acetyl-L-homoserine -> acetate + H+ + L-cystathionine  (cytoplasm)
   Genes: RHTO_00815
   Rhea 30931; KEGG R03217; MetaNetX MNXR95637;MNXR134353
   Note: Included by getModelFromHomology

77. O-succinylhomoserine lyase (L-cysteine) (r_0815), EC 4.4.1.1
   L-cysteine + O-succinyl-L-homoserine <-> H+ + L-cystathionine + succinate  (cytoplasm)
   Genes: RHTO_00815 or RHTO_01498 or RHTO_02122
   Rhea 20397; KEGG R03260;R02508; MetaNetX MNXR104380;MNXR107552
   Note: Included by getModelFromHomology

78. L-serine deaminase (r_0689), EC 4.3.1.17, 4.3.1.19
   L-serine -> ammonium + pyruvate  (cytoplasm)
   Genes: RHTO_04169
   Rhea 19169; KEGG R00220;R00223; MetaNetX MNXR104339
   Note: Included by getModelFromHomology

79. histidinol-phosphatase (r_0537), EC 3.1.3.15
   H2O + L-histidinol phosphate -> L-histidinol + phosphate  (cytoplasm)
   Genes: RHTO_06924
   Rhea 14465; KEGG R03013; MetaNetX MNXR100642
   Note: Included by getModelFromHomology

80. histidinol dehydrogenase (r_0536), EC 1.1.1.23, 3.5.4.19, 3.6.1.31
   H2O + L-histidinol + 2 NAD -> 3 H+ + L-histidine + 2 NADH  (cytoplasm)
   Genes: RHTO_00514 or RHTO_00518
   Rhea 20641; KEGG R01158; MetaNetX MNXR100587
   Note: Included by getModelFromHomology

81. transaldolase (r_1048), EC 2.2.1.2
   glyceraldehyde 3-phosphate + sedoheptulose 7-phosphate <-> D-erythrose 4-phosphate + D-fructose 6-phosphate  (cytoplasm)
   Genes: RHTO_06955
   Rhea 17053; KEGG R01827; MetaNetX MNXR104715
   Note: Included by getModelFromHomology

82. transketolase 2 (r_1050), EC 2.2.1.1
   D-erythrose 4-phosphate + D-xylulose 5-phosphate <-> D-fructose 6-phosphate + glyceraldehyde 3-phosphate  (cytoplasm)
   Genes: RHTO_03248 or RHTO_03251
   Rhea 27626; KEGG R01830; MetaNetX MNXR104869
   Note: Included by getModelFromHomology

83. phosphofructokinase (r_0886), EC 2.7.1.11
   ATP + D-fructose 6-phosphate -> ADP + D-fructose 1,6-bisphosphate + H+  (cytoplasm)
   Genes: RHTO_00494
   Rhea 16109; MetaNetX MNXR102507
   Note: Included by getModelFromHomology

84. glyceraldehyde-3-phosphate dehydrogenase (r_0486), EC 1.2.1.12
   glyceraldehyde 3-phosphate + NAD + phosphate <-> 1,3-bisphospho-D-glycerate + H+ + NADH  (cytoplasm)
   Genes: RHTO0S_19e00408g or RHTO_01292 or RHTO_03746
   Rhea 10300; KEGG R01061; MetaNetX MNXR100040
   Note: Included by getModelFromHomology

85. diphosphoglyceromutase (r_0356), EC 5.4.2.11
   1,3-bisphospho-D-glycerate <-> 2,3-bisphospho-D-glyceric acid + H+  (cytoplasm)
   Genes: RHTO_04793 or RHTO_07773
   Rhea 17765; KEGG R01662; MetaNetX MNXR107112
   Note: Included by getModelFromHomology

86. phosphoglycerate kinase (r_0892), EC 2.7.2.3
   1,3-bisphospho-D-glycerate + ADP <-> 3-phosphonato-D-glycerate(3-) + ATP  (cytoplasm)
   Genes: RHTO0S_30e00254g or RHTO_00033
   Rhea 14801; KEGG R01512; MetaNetX MNXR102538
   Note: Included by getModelFromHomology

87. phosphoglycerate dehydrogenase (r_0891), EC 1.1.1.399, 1.1.1.95
   3-phosphonato-D-glycerate(3-) + NAD -> 3-phospho-hydroxypyruvate + H+ + NADH  (cytoplasm)
   Genes: RHTO_00279 or RHTO_07093
   Rhea 12641; KEGG R01513; MetaNetX MNXR102527
   Note: Included by getModelFromHomology

88. phosphoglycerate mutase (r_0893), EC 5.4.2.11
   3-phosphonato-D-glycerate(3-) <-> 2-phospho-D-glyceric acid  (cytoplasm)
   Genes: RHTO_04793 or RHTO_07535 or RHTO_07773
   Rhea 15901; KEGG R01518; MetaNetX MNXR102547
   Note: Included by getModelFromHomology

89. enolase (r_0366), EC 4.2.1.11
   2-phospho-D-glyceric acid <-> H2O + phosphoenolpyruvate  (cytoplasm)
   Genes: RHTO_00323
   Rhea 10164; KEGG R00658; MetaNetX MNXR97932
   Note: Included by getModelFromHomology

90. pyruvate kinase (r_0962), EC 2.7.1.40
   ADP + H+ + phosphoenolpyruvate -> ATP + pyruvate  (cytoplasm)
   Genes: RHTO_01610
   Rhea 18157; KEGG R00200; MetaNetX MNXR103371
   Note: Included by getModelFromHomology

91. transketolase 1 (r_1049), EC 2.2.1.1
   D-xylulose 5-phosphate + ribose-5-phosphate <-> glyceraldehyde 3-phosphate + sedoheptulose 7-phosphate  (cytoplasm)
   Genes: RHTO_03248 or RHTO_03251
   KEGG R01641; MetaNetX MNXR104868;MNXR107105
   Note: Included by getModelFromHomology

92. triose-phosphate isomerase (r_1054), EC 5.3.1.1
   dihydroxyacetone phosphate <-> glyceraldehyde 3-phosphate  (cytoplasm)
   Genes: RHTO_01329
   Rhea 18585; KEGG R01015; MetaNetX MNXR104918
   Note: Included by getModelFromHomology

93. phosphofructokinase (s7p) (r_0887), EC 2.7.1.11
   ATP + sedoheptulose 7-phosphate -> ADP + H+ + sedoheptulose 1,7-bisphosphate  (cytoplasm)
   Genes: RHTO_00494
   Rhea 31443; KEGG R01843; MetaNetX MNXR102510
   Note: Included by getModelFromHomology

94. sedoheptulose bisphosphatase (r_2126), EC 3.1.3.37
   sedoheptulose 1,7-bisphosphate -> phosphate + sedoheptulose 7-phosphate  (cytoplasm)
   Genes: RHTO_05036
   Rhea 17461; KEGG R01845; MetaNetX MNXR104279
   Note: Included by getModelFromHomology

95. Imidazole-glycerol-3-phosphate synthase (r_0563), EC 2.4.2.-, 4.1.3.-
   5-[(5-phospho-1-deoxy-D-ribulos-1-ylamino)methylideneamino]-1-(5-phospho-D-ribosyl)imidazole-4-carboxamide + L-glutamine -> AICAR + D-erythro-1-(imidazol-4-yl)glycerol 3-phosphate + H+ + L-glutamate  (cytoplasm)
   Genes: RHTO_00280
   Rhea 24793; KEGG R04558; MetaNetX MNXR100811
   Note: Included by getModelFromHomology

96. imidazoleglycerol-phosphate dehydratase (r_0564), EC 4.2.1.19
   D-erythro-1-(imidazol-4-yl)glycerol 3-phosphate -> 3-(imidazol-4-yl)-2-oxopropyl dihydrogen phosphate + H2O  (cytoplasm)
   Genes: RHTO_02077
   Rhea 11040; KEGG R03457; MetaNetX MNXR100813
   Note: Included by getModelFromHomology

97. L-aminoadipate-semialdehyde dehydrogenase (NADPH) (r_0678), EC 1.2.1.31, 1.2.1.95, 2.7.8.7
   ATP + H+ + L-2-aminoadipate + NADPH -> AMP + diphosphate + L-allysine + NADP(+)  (cytoplasm)
   Genes: RHTO_01494 and RHTO_06911
   Rhea 46936; MetaNetX MNXR95156
   Note: Identified by MENECO to produce biomass components

98. 4-hydroxy-L-threonine synthase (r_0069), EC 4.2.3.1
   4-(phosphonooxy)-L-threonine + H2O -> 4-hydroxy-L-threonine + phosphate  (cytoplasm)
   Genes: RHTO_03928
   Rhea 30659; KEGG R05086; MetaNetX MNXR95024
   Note: Included by getModelFromHomology

99. aspartate kinase (r_0215), EC 2.7.2.4
   ATP + L-aspartate -> 4-phospho-L-aspartate + ADP  (cytoplasm)
   Genes: RHTO_08097
   Rhea 23776; KEGG R00480; MetaNetX MNXR96085
   Note: Included by getModelFromHomology

100. aspartate-semialdehyde dehydrogenase (r_0219), EC 1.2.1.11
   4-phospho-L-aspartate + H+ + NADPH -> L-aspartate 4-semialdehyde + NADP(+) + phosphate  (cytoplasm)
   Genes: RHTO_06811
   Rhea 24284; KEGG R02291; MetaNetX MNXR96039
   Note: Included by getModelFromHomology

101. homoserine dehydrogenase (NADH) (r_0546), EC 1.1.1.3
   H+ + L-aspartate 4-semialdehyde + NADH -> L-homoserine + NAD  (cytoplasm)
   Genes: RHTO_05602 or RHTO_05802
   Rhea 15757; KEGG R01773; MetaNetX MNXR100735
   Note: Included by getModelFromHomology

102. homoserine kinase (r_0548), EC 2.7.1.39
   ATP + L-homoserine -> ADP + H+ + O-phospho-L-homoserine  (cytoplasm)
   Genes: RHTO_02013
   Rhea 13985; KEGG R01771; MetaNetX MNXR100737
   Note: Included by getModelFromHomology

103. threonine synthase (r_1041), EC 4.2.3.1
   H2O + O-phospho-L-homoserine -> L-threonine + phosphate  (cytoplasm)
   Genes: RHTO_03928
   Rhea 10840; KEGG R01466; MetaNetX MNXR104846
   Note: Included by getModelFromHomology

104. L-threonine deaminase (r_0692), EC 4.3.1.17, 4.3.1.19
   L-threonine -> 2-oxobutanoate + ammonium  (cytoplasm)
   Genes: RHTO_04169
   Rhea 22108; KEGG R00996; MetaNetX MNXR104714
   Note: Included by getModelFromHomology

105. threonine aldolase (r_1040), EC 4.1.2.48
   L-threonine -> acetaldehyde + L-glycine  (cytoplasm)
   Genes: RHTO_04175 or RHTO_05159
   Rhea 19625; KEGG R00751; MetaNetX MNXR104833
   Note: Included by getModelFromHomology

106. homoserine dehydrogenase (NADP) (r_0547), EC 1.1.1.3
   H+ + L-aspartate 4-semialdehyde + NADPH -> L-homoserine + NADP(+)  (cytoplasm)
   Genes: RHTO_05602 or RHTO_05802
   Rhea 15761; KEGG R01775; MetaNetX MNXR100734
   Note: Included by getModelFromHomology

107. citrate synthase (r_0300), EC 2.3.3.1
   acetyl-CoA + H2O + oxaloacetate -> citrate + coenzyme A + H+  (mitochondrion)
   Genes: RHTO_06406 or RHTO_06409
   Rhea 16845; KEGG R00351; MetaNetX MNXR96920
   Note: Included by getModelFromHomology

108. citrate to cis-aconitate(3-) (r_0302), EC 4.2.1.3
   citrate <-> cis-aconitate + H2O  (mitochondrion)
   Genes: RHTO_00539 or RHTO_08030
   Rhea 10228; KEGG R01325; MetaNetX MNXR95386
   Note: Included by getModelFromHomology

109. cis-aconitate(3-) to isocitrate (r_0280), EC 4.2.1.3
   cis-aconitate + H2O <-> isocitrate  (mitochondrion)
   Genes: RHTO_00539 or RHTO_08030
   Rhea 22144; KEGG R01900; MetaNetX MNXR95387;MNXR115664
   Note: Included by getModelFromHomology

110. isocitrate dehydrogenase (NAD+) (r_0658), EC 1.1.1.41
   isocitrate + NAD -> 2-oxoglutarate + carbon dioxide + NADH  (mitochondrion)
   Genes: RHTO_01289 or RHTO_01290 or RHTO_06717
   Rhea 23632; KEGG R00709; MetaNetX MNXR100782;MNXR115984
   Note: Included by getModelFromHomology

111. citrate to cis-aconitate(3-), cytoplasmic (r_0303), EC 4.2.1.3
   citrate <-> cis-aconitate + H2O  (cytoplasm)
   Genes: RHTO_00539 or RHTO_08030
   Rhea 10228; KEGG R01325; MetaNetX MNXR95386
   Note: Included by getModelFromHomology

112. cis-aconitate(3-) to isocitrate (r_2305), EC 4.2.1.3
   cis-aconitate + H2O <-> isocitrate  (cytoplasm)
   Genes: RHTO_00539 or RHTO_08030
   Rhea 22144; KEGG R01900; MetaNetX MNXR95387;MNXR115664
   Note: Included by getModelFromHomology

113. cysteine synthase (r_0312), EC 2.5.1.47, 2.5.1.49
   hydrogen sulfide + O-acetyl-L-serine -> acetate + H+ + L-cysteine  (cytoplasm)
   Genes: RHTO_02616
   Rhea 14829; KEGG R00897; MetaNetX MNXR97007
   Note: Included by getModelFromHomology

114. glycine hydroxymethyltransferase (r_0503), EC 2.1.2.1
   L-serine + THF <-> 5,10-methylenetetrahydrofolate + H2O + L-glycine  (mitochondrion)
   Genes: RHTO_04131
   Rhea 15481; MetaNetX MNXR100142;MNXR124474
   Note: Included by getModelFromHomology

115. homocitrate synthase (r_0543), EC 2.3.3.14
   2-oxoglutarate + acetyl-CoA + H2O -> coenzyme A + H+ + homocitrate  (nucleus)
   Genes: RHTO_06979
   Rhea 12929; KEGG R00271; MetaNetX MNXR106445;MNXR141692
   Note: Included by getModelFromHomology

116. isocitrate dehydrogenase (NADP+), peroxisomal (r_0661), EC 1.1.1.42
   isocitrate + NADP(+) -> 2-oxoglutarate + carbon dioxide + NADPH  (peroxisome)
   Genes: RHTO_04315
   Rhea 19629; KEGG R00267; MetaNetX MNXR100781;MNXR115983
   Note: Included by getModelFromHomology

117. aspartate transaminase (r_0218), EC 2.6.1.1
   2-oxoglutarate + L-aspartate <-> L-glutamate + oxaloacetate  (peroxisome)
   Genes: RHTO_00425 or RHTO_01027
   Rhea 21824; KEGG R00355; MetaNetX MNXR96079
   Note: Included by getModelFromHomology

118. tyrosine transaminase (r_1065), EC 2.6.1.1
   3-(4-hydroxyphenyl)pyruvate + L-glutamate -> 2-oxoglutarate + L-tyrosine  (peroxisome)
   Genes: RHTO_00425 or RHTO_01027
   Rhea 15093; KEGG R00734; MetaNetX MNXR105000
   Note: Included by getModelFromHomology

119. L-erythro-4-hydroxyglutamate:2-oxoglutarate aminotransferase (r_0683), EC 2.6.1.1
   2-oxoglutarate + erythro-4-hydroxy-L-glutamic acid -> 4-hydroxy-2-oxoglutarate + L-glutamate  (peroxisome)
   Genes: RHTO_00425 or RHTO_01027
   MetaNetX MNXR97908
   Note: Included by getModelFromHomology

120. citrate synthase, peroxisomal (r_0301), EC 2.3.3.16
   acetyl-CoA + H2O + oxaloacetate -> citrate + coenzyme A + H+  (peroxisome)
   Genes: RHTO_06406 or RHTO_06409
   Rhea 16845; KEGG R00351; MetaNetX MNXR96920
   Note: Included by getModelFromHomology

121. L-allo-threonine aldolase (r_0675), EC 4.1.2.48
   L-allothreonine -> acetaldehyde + L-glycine  (cytoplasm)
   Genes: RHTO_04175 or RHTO_05159
   Rhea 26209; KEGG R06171; MetaNetX MNXR104834
   Note: Included by getModelFromHomology

122. L-hydroxyproline reductase (NADP) (r_0687), EC 1.5.1.2
   1-pyrroline-3-hydroxy-5-carboxylic acid + 2 H+ + NADPH -> L-proline + NADP(+)  (cytoplasm)
   Genes: RHTO_04419
   Note: Included by getModelFromHomology

123. L-threonine deaminase (r_0693), EC 4.3.1.19
   L-threonine -> 2-oxobutanoate + ammonium  (mitochondrion)
   Genes: RHTO_06004
   Rhea 22108; KEGG R00996; MetaNetX MNXR104714
   Note: Included by getModelFromHomology

124. O-acetylhomoserine (thiol)-lyase (r_0812), EC 2.5.1.47, 2.5.1.49
   methanethiol + O-acetyl-L-homoserine -> acetate + H+ + L-methionine  (cytoplasm)
   Genes: RHTO_02616
   Rhea 10048; KEGG R00651; MetaNetX MNXR95634
   Note: Included by getModelFromHomology

125. O-acetylhomoserine (thiol)-lyase (r_0813), EC 2.5.1.47, 2.5.1.49
   hydrogen sulfide + O-acetyl-L-homoserine -> acetate + H+ + L-homocysteine  (cytoplasm)
   Genes: RHTO_02616
   Rhea 27822; KEGG R01287; MetaNetX MNXR95631;MNXR138035
   Note: Included by getModelFromHomology

126. pyrroline-5-carboxylate reductase (r_0957), EC 1.5.1.2
   1-pyrroline-5-carboxylate + 2 H+ + NADPH -> L-proline + NADP(+)  (cytoplasm)
   Genes: RHTO_04419
   Rhea 14109; KEGG R01251; MetaNetX MNXR102302;MNXR139030
   Note: Included by getModelFromHomology

127. ribose-5-phosphate isomerase (r_0982), EC 5.3.1.6
   D-ribulose 5-phosphate <-> ribose-5-phosphate  (cytoplasm)
   Genes: RHTO_06311
   KEGG R01056; MetaNetX MNXR104084;MNXR106809
   Note: Included by getModelFromHomology

128. phosphoribosylpyrophosphate synthetase (r_0916), EC 2.7.6.1
   ATP + ribose-5-phosphate -> AMP + H+ + PRPP  (cytoplasm)
   Genes: RHTO_02591 or RHTO_04328
   KEGG R01049; MetaNetX MNXR103215;MNXR106802
   Note: Included by getModelFromHomology

129. ATP phosphoribosyltransferase (r_0225), EC 2.4.2.17
   ATP + PRPP -> 5-phosphoribosyl-ATP + diphosphate  (cytoplasm)
   Genes: RHTO_07750
   Rhea 18473; KEGG R01071; MetaNetX MNXR96132;MNXR139023
   Note: Included by getModelFromHomology

130. phosphoribosyl-ATP pyrophosphatase (r_0910), EC 1.1.1.23, 3.5.4.19, 3.6.1.31
   5-phosphoribosyl-ATP + H2O -> 1-(5-phosphoribosyl)-5'-AMP + diphosphate + H+  (cytoplasm)
   Genes: RHTO_00514 or RHTO_00518
   Rhea 22828; KEGG R04035; MetaNetX MNXR103155;MNXR139237
   Note: Included by getModelFromHomology

131. phosphoribosyl-AMP cyclohydrolase (r_0909), EC 1.1.1.23, 3.5.4.19, 3.6.1.31
   1-(5-phosphoribosyl)-5'-AMP + H2O -> 1-(5-phospho-D-ribosyl)-5-[(5-phospho-D-ribosylamino)methylideneamino]imidazole-4-carboxamide  (cytoplasm)
   Genes: RHTO_00514 or RHTO_00518
   Rhea 20049; KEGG R04037; MetaNetX MNXR103154
   Note: Included by getModelFromHomology

132. 1-(5-phosphoribosyl)-5-[(5-phosphoribosylamino)methylideneamino)imidazole-4-carboxamide isomerase (r_0007), EC 5.3.1.16
   1-(5-phospho-D-ribosyl)-5-[(5-phospho-D-ribosylamino)methylideneamino]imidazole-4-carboxamide -> 5-[(5-phospho-1-deoxy-D-ribulos-1-ylamino)methylideneamino]-1-(5-phospho-D-ribosyl)imidazole-4-carboxamide  (cytoplasm)
   Genes: RHTO_00551
   Rhea 15469; KEGG R04640; MetaNetX MNXR103169
   Note: Included by getModelFromHomology

133. ribulose 5-phosphate 3-epimerase (r_0984), EC 5.1.3.1
   D-ribulose 5-phosphate <-> D-xylulose 5-phosphate  (cytoplasm)
   Genes: RHTO_05984
   Rhea 13677; KEGG R01529; MetaNetX MNXR104083
   Note: Included by getModelFromHomology

134. raffinose invertase (r_4042), EC 5.3.1.16
   raffinose -> D-fructose + melibiose  (extracellular)
   Genes: RHTO_00551
   KEGG R02410;R06100; MetaNetX MNXR138738;MNXR139103
   Note: Included by getModelFromHomology

135. arginase (r_0206), EC 3.5.3.1
   H2O + L-arginine -> ornithine + urea  (cytoplasm)
   Genes: RHTO_05160
   Rhea 20569; KEGG R00551; MetaNetX MNXR95945
   Note: Included by getModelFromHomology

136. ornithine carbamoyltransferase (r_0816), EC 2.1.3.3
   carbamoyl phosphate + ornithine -> H+ + L-citrulline + phosphate  (cytoplasm)
   Genes: RHTO_06326
   Rhea 19513; KEGG R01398; MetaNetX MNXR102137;MNXR141874
   Note: Included by getModelFromHomology

137. argininosuccinate synthase (r_0208), EC 6.3.4.5
   ATP + L-aspartate + L-citrulline <-> (N(omega)-L-arginino)succinic acid + AMP + diphosphate + H+  (cytoplasm)
   Genes: RHTO_05147
   Rhea 10932; KEGG R01954; MetaNetX MNXR95949;MNXR138060;MNXR141914
   Note: Included by getModelFromHomology

138. argininosuccinate lyase (r_0207), EC 4.3.2.1
   (N(omega)-L-arginino)succinic acid <-> fumarate + L-arginine  (cytoplasm)
   Genes: RHTO_00558
   Rhea 24020; KEGG R01086; MetaNetX MNXR95948;MNXR138059
   Note: Included by getModelFromHomology